Terpenoid backbone biosynthesis in Escherichia coli 042
Subsystem of Escherichia coli 042 (maitevs/proyecto_redes), a genome-scale metabolic model of Escherichia coli 042. It holds 11 reactions and 9 genes.
The model file names no subsystems; reactions are grouped by the subsystem or pathway that their identifiers have in BiGG, VMH, KEGG or MetaCyc, so a group may be only a fragment of its pathway.

1. 4-hydroxy-3-methylbut-2-enyl diphosphate reductase (NADP), reversible
   2 H+ + NADPH + 1-hydroxy-2-methyl-2-(E)-butenyl 4-diphosphate ⇌ H2O + NADP+ + Dimethylallyl diphosphate  (cytosol)
   Genes: WP_001166395.1 or EC042_RS00180

2. Dimethylallyl-diphosphate:aspulvinone-E dimethylallyltransferase
   2 Dimethylallyl diphosphate + Aspulvinone E ⇌ 2 Diphosphate + Aspulvinone H + 2 H+  (cytosol)
   Genes: EC042_RS23570

3. Dimethylallyl-diphosphate:leachianone-G 2-dimethylallyltransferase
   Dimethylallyl diphosphate + Leachianone G ⇌ Diphosphate + Sophoraflavanone G + H+  (cytosol)
   Genes: EC042_RS24805

4. Dimethylallyl-diphosphate:naringenin 8-dimethylallyltransferase
   Dimethylallyl diphosphate + Naringenin ⇌ Diphosphate + Flavaprenin + H+  (cytosol)
   Genes: EC042_RS22965

5. 1-deoxy-D-xylulose reductoisomerase, reversible
   1-deoxy-D-xylulose 5-phosphate + H+ + NADPH ⇌ 2-C-methyl-D-erythritol 4-phosphate + NADP+  (cytosol)
   Genes: EC042_RS00910 or WP_000811923.1

6. Isopentenyl-diphosphateNAD(P)+ oxidoreductase
   H+ + 1-hydroxy-2-methyl-2-(E)-butenyl 4-diphosphate + NADPH → H2O + Isopentenyl diphosphate + NADP+  (cytosol)
   Genes: WP_001166395.1 or EC042_RS00180

7. Geranylgeranyltranstransferase, EC 2.5.1.81
   2-trans,6-trans,10-trans-geranylgeranyl diphosphate(3-) + Isopentenyl diphosphate → All-trans-Pentaprenyl diphosphate + Diphosphate  (cytosol)
   Genes: EC042_RS18505

8. Trans-pentaprenyltranstransferase, EC 2.5.1.-
   Isopentenyl diphosphate + All-trans-Pentaprenyl diphosphate → Diphosphate + All-trans-Hexaprenyl diphosphate + H+  (cytosol)
   Genes: EC042_RS18505

9. All-trans-Heptaprenyltransferase
   All-trans-Heptaprenyl diphosphate + Isopentenyl diphosphate → All-trans-Octaprenyl diphosphate + Diphosphate  (cytosol)
   Genes: EC042_RS18505

10. Solanesyl-diphosphate:4-hydroxybenzoate nonaprenyltransferase
   4-hydroxybenzoate + All-trans-Nonaprenyl diphosphate; solanesyl diphosphate + H+ ⇌ Diphosphate + Nonaprenyl-4-hydroxybenzoate  (cytosol)
   Genes: EC042_RS23570

11. S-prenyl-L-cysteine:oxygen oxidoreductase
   H2O + O2 + Prenyl-L-cysteine → Hydrogen peroxide + L-cysteine + Prenal + H+  (cytosol)
   Genes: WP_001295196.1